Genome-scale metabolic model for hepatocytes, iHepatocytes2322 (SysBioChalmers/EnzymeConstrained_humanModels): Pantothenate and CoA biosynthesis
Organism: Homo sapiens
20 reactions and 13 genes.

1. HMR_4733, EC 4.1.1.36
   (R)-4-phosphopantothenoyl-cysteine_C12H23N2O9PS → CO2_CO2 + phosphopantetheine_C11H23N2O7PS  (mitochondrion)
   Genes: PPCDC

2. HMR_4499, EC 3.1.4.14
   mitoApo-[ACP] + phosphopantetheine_C11H23N2O7PS → H2O_H2O + mitoACP  (mitochondrion)

3. HMR_4734, EC 2.7.7.3
   ATP_C10H16N5O13P3 + phosphopantetheine_C11H23N2O7PS → dephospho-CoA_C21H35N7O13P2S + PPi_H4O7P2  (mitochondrion)
   Genes: COASY

4. HMR_4058, EC 2.7.1.24
   ATP_C10H16N5O13P3 + dephospho-CoA_C21H35N7O13P2S → ADP_C10H15N5O10P2 + CoA_C21H36N7O16P3S  (mitochondrion)
   Genes: COASY

5. HMR_4731, EC 2.7.1.33
   (R)-4-phosphopantothenoyl-cysteine_C12H23N2O9PS + ADP_C10H15N5O10P2 ⇌ ATP_C10H16N5O13P3 + N-pantothenoylcysteine_C12H22N2O6S  (mitochondrion)
   Genes: (PANK3) or (PANK2) or (PANK1) or (PANK4)

6. HMR_4715, EC 2.7.1.33, 2.7.1.34
   ATP_C10H16N5O13P3 + pantetheine_C11H22N2O4S → ADP_C10H15N5O10P2 + phosphopantetheine_C11H23N2O7PS  (mitochondrion)
   Genes: (PANK3) or (PANK2) or (PANK1) or (PANK4)

7. HMR_7731, EC 3.1.3.2
   CoA_C21H36N7O16P3S + H2O_H2O → dephospho-CoA_C21H35N7O13P2S + Pi_H3PO4  (compartment C_l)
   Genes: ACP2

8. HMR_3871, EC 2.7.1.24
   ATP_C10H16N5O13P3 + dephospho-CoA_C21H35N7O13P2S → ADP_C10H15N5O10P2 + CoA_C21H36N7O16P3S  (cytosol)
   Genes: COASY

9. HMR_4730, EC 2.7.1.33
   (R)-4-phosphopantothenoyl-cysteine_C12H23N2O9PS + ADP_C10H15N5O10P2 ⇌ ATP_C10H16N5O13P3 + N-pantothenoylcysteine_C12H22N2O6S  (cytosol)
   Genes: (PANK3) or (PANK2) or (PANK1) or (PANK4)

10. HMR_4714, EC 2.7.1.33, 2.7.1.34
   ATP_C10H16N5O13P3 + pantetheine_C11H22N2O4S → ADP_C10H15N5O10P2 + phosphopantetheine_C11H23N2O7PS  (cytosol)
   Genes: (PANK3) or (PANK2) or (PANK1) or (PANK4)

11. HMR_4727, EC 2.7.7.3
   ATP_C10H16N5O13P3 + phosphopantetheine_C11H23N2O7PS ⇌ dephospho-CoA_C21H35N7O13P2S + PPi_H4O7P2  (cytosol)
   Genes: COASY

12. HMR_4732, EC 3.6.1.9
   dephospho-CoA_C21H35N7O13P2S + H2O_H2O → AMP_C10H14N5O7P + phosphopantetheine_C11H23N2O7PS  (cytosol)
   Genes: (ENPP3) or (ENPP1)

13. HMR_8792
   H2O_H2O + phosphopantetheine_C11H23N2O7PS → pantetheine_C11H22N2O4S + Pi_H3PO4  (cytosol)

14. HMR_4717, EC 3.5.1.92
   H2O_H2O + pantetheine_C11H22N2O4S ⇌ cysteamine_C2H7NS + pantothenate_C9H17NO5  (cytosol)
   Genes: (VNN1) or (VNN2)

15. HMR_4718, EC 2.7.1.33
   ATP_C10H16N5O13P3 + pantothenate_C9H17NO5 → ADP_C10H15N5O10P2 + D-4-phosphopantothenate_C9H18NO8P  (cytosol)
   Genes: (PANK3) or (PANK2) or (PANK1) or (PANK4)

16. HMR_4723, EC 6.3.2.5
   CTP_C9H16N3O14P3 + cysteine_C3H7NO2S + D-4-phosphopantothenate_C9H18NO8P → (R)-4-phosphopantothenoyl-cysteine_C12H23N2O9PS + CMP_C9H14N3O8P + PPi_H4O7P2  (cytosol)
   Genes: PPCS

17. HMR_4725, EC 4.1.1.36
   (R)-4-phosphopantothenoyl-cysteine_C12H23N2O9PS → CO2_CO2 + phosphopantetheine_C11H23N2O7PS  (cytosol)
   Genes: PPCDC

18. HMR_4716, EC 4.1.1.30
   N-pantothenoylcysteine_C12H22N2O6S → CO2_CO2 + pantetheine_C11H22N2O4S  (cytosol)
   Genes: GCDH

19. HMR_4500, EC 2.7.8.-
   apo-[ACP] + CoA_C21H36N7O16P3S → [ACP]_HSR + PAP_C10H15N5O10P2  (cytosol)

20. HMR_4498, EC 3.1.4.14
   [ACP]_HSR + H2O_H2O → apo-[ACP] + phosphopantetheine_C11H23N2O7PS  (cytosol)